Arginine and proline metabolism in Acidithiobacillus ferrivorans SS3
Subsystem of Path2Models BMID000000141132, a genome-scale metabolic model of Acidithiobacillus ferrivorans SS3. It holds 44 reactions and 50 genes.
The model assigns no subsystems; reactions are grouped by the KEGG pathway of their KEGG reaction, so a group may be only a fragment of its pathway. Arrows are two-way because the pipeline did not curate directions.

1. L-Glutamate:ammonia ligase (ADP-forming) (MNXR32767_i), EC 6.3.1.2
   H(+) + L-glutamine zwitterion + ADP + phosphate ⇌ NH4(+) + ATP + L-glutamate  (intracellular)
   Genes: Acife_0856 or Acife_2341 or MetaCyc_GH39_864_MONOMER or MetaCyc_GH39_2374_MONOMER
   KEGG R00253

2. acetyl-CoA:L-glutamate N-acetyltransferase (MNXR30582_i), EC 2.1.4.1, 2.3.1.1
   H(+) + CoA + N-acetyl-L-glutamate(2-) ⇌ acetyl-CoA(4-) + L-glutamate  (intracellular)
   Genes: Acife_1134 or Acife_2802 or MetaCyc_GH39_1145_MONOMER
   KEGG R00259

3. N2-Acetyl-L-ornithine:L-glutamate N-acetyltransferase (MNXR33559_i), EC 2.3.1.35
   L-ornithinium(1+) + N-acetyl-L-glutamate(2-) ⇌ N(2)-acetyl-L-ornithine zwitterion + L-glutamate  (intracellular)
   Genes: Acife_2802 or MetaCyc_GH39_2852_MONOMER
   KEGG R02282

4. N2-Acetyl-L-ornithine amidohydrolase (MNXR437_i), EC 3.5.1.14, 3.5.1.16
   H2O + N(2)-acetyl-L-ornithine zwitterion ⇌ L-ornithinium(1+) + acetate  (intracellular)
   Genes: Acife_2802 or MetaCyc_GH39_2762_MONOMER
   KEGG R00669

5. Carbamoyl-phosphate:L-ornithine carbamoyltransferase (MNXR3940_i), EC 2.1.3.3
   H(+) + L-citrulline zwitterion + phosphate ⇌ L-ornithinium(1+) + carbamoyl phosphate(2-)  (intracellular)
   Genes: MetaCyc_GH39_2677_MONOMER
   KEGG R01398

6. Carbon-dioxide:ammonia ligase (ADP-forming,carbamate-phosphorylating) (MNXR6370_i), EC 6.3.4.16
   3 H(+) + carbamoyl phosphate(2-) + 2 ADP + phosphate ⇌ CO(2) + NH4(+) + H2O + 2 ATP  (intracellular)
   Genes: MetaCyc_GH39_1032_MONOMER or MetaCyc_GH39_1033_MONOMER
   KEGG R00149

7. S-adenosyl-L-methionine carboxy-lyase [(5-deoxy-5-adenosyl)(3-aminopropyl)methylsulfonium-forming] (MNXR484_i), EC 4.1.1.50
   H(+) + S-adenosyl-L-methionine ⇌ CO(2) + S-adenosylmethioninaminium  (intracellular)
   Genes: Acife_2887 or MetaCyc_GH39_2938_MONOMER
   KEGG R00178

8. S-adenosylmethioninamine:putrescine 3-aminopropyltransferase (MNXR4892_i), EC 2.5.1.16
   H(+) + spermidine(3+) + 5'-S-methyl-5'-thioadenosine ⇌ putrescine + S-adenosylmethioninaminium  (intracellular)
   Genes: Acife_1238 or Acife_2888 or MetaCyc_GH39_2939_MONOMER
   KEGG R01920

9. S-adenosylmethioninamine:spermidine 3-aminopropyltransferase (MNXR4895_i), EC 2.5.1.16, 2.5.1.22
   H(+) + 5'-S-methyl-5'-thioadenosine + spermine(4+) ⇌ spermidine(3+) + S-adenosylmethioninaminium  (intracellular)
   Genes: Acife_1238 or Acife_2888 or MetaCyc_GH39_2939_MONOMER
   KEGG R02869

10. N-Carbamoylputrescine amidohydrolase (MNXR6619_i), EC 3.5.1.53
   2 H(+) + N-carbamoylputrescinium(1+) + H2O ⇌ putrescine + CO(2) + NH4(+)  (intracellular)
   Genes: Acife_2447 or MetaCyc_GH39_2484_MONOMER
   KEGG R01152

11. L-Proline,2-oxoglutarate:oxygen oxidoreductase (4-hydroxylating) (MNXR4440_i), EC 1.14.11.-, 1.14.11.2, 1.14.11.29
   CO(2) + succinate(2-) + trans-4-hydroxy-L-proline zwitterion ⇌ L-proline + 2-oxoglutarate + dioxygen  (intracellular)
   Genes: Acife_1859
   KEGG R01252

12. L-erythro-4-hydroxyglutamate:2-oxoglutarate aminotransferase (MNXR59766_i), EC 2.6.1.1, 2.6.1.23
   2-oxoglutarate + 4-hydroxy-L-glutamate(1-) ⇌ L-glutamate + D-4-hydroxy-2-oxoglutarate  (intracellular)
   Genes: Acife_1371
   KEGG R05052

13. D-Aspartate:2-oxoglutarate aminotransferase (MNXR59767_i), EC 2.6.1.21
   4-hydroxy-L-glutamate(1-) + oxaloacetate ⇌ D-4-hydroxy-2-oxoglutarate + D-aspartate(1-)  (intracellular)
   Genes: Acife_1371
   KEGG R05053

14. ATP:L-glutamate 5-phosphotransferase (MNXR32778_i), EC 2.7.2.11
   ATP + L-glutamate ⇌ L-gamma-glutamyl phosphate(2-) + ADP  (intracellular)
   Genes: Acife_2038 or Acife_2748 or MetaCyc_GH39_2068_MONOMER or MetaCyc_GH39_2798_MONOMER
   KEGG R00239

15. L-glutamate-5-semialdehyde:NADP+ 5-oxidoreductase (phosphorylating) (MNXR2454_i), EC 1.2.1.41
   H(+) + L-gamma-glutamyl phosphate(2-) + NADPH ⇌ L-glutamic 5-semialdehyde zwitterion + NADP(+) + phosphate  (intracellular)
   Genes: Acife_0689 or MetaCyc_GH39_697_MONOMER
   KEGG R03313

16. R03314 (MNXR2453_i)
   H(+) + H2O + (S)-1-pyrroline-5-carboxylate ⇌ L-glutamic 5-semialdehyde zwitterion  (intracellular)
   KEGG R03314

17. N-acetyl-L-glutamate-5-semialdehyde:NADP+ 5-oxidoreductase (phosphrylating) (MNXR571_i), EC 1.2.1.38
   H(+) + N-acetyl-L-gamma-glutamyl phosphate(3-) + NADPH ⇌ 2-acetamido-5-oxopentanoate + NADP(+) + phosphate  (intracellular)
   Genes: Acife_3085 or MetaCyc_GH39_3136_MONOMER
   KEGG R03443

18. N2-Acetyl-L-ornithine:2-oxoglutarate aminotransferase (MNXR30610_i), EC 2.6.1.11
   2-oxoglutarate + N(2)-acetyl-L-ornithine zwitterion ⇌ 2-acetamido-5-oxopentanoate + L-glutamate  (intracellular)
   Genes: MetaCyc_GH39_2676_MONOMER
   KEGG R02283

19. L-Glutamine amidohydrolase (MNXR32746_i), EC 1.4.1.13, 1.4.7.1, 3.5.1.2, 3.5.1.38, 4.3.3.6, 6.3.5.4, 6.3.5.5
   H2O + L-glutamine zwitterion ⇌ NH4(+) + L-glutamate  (intracellular)
   Genes: Acife_0856 or Acife_2341 or MetaCyc_GH39_1032_MONOMER or MetaCyc_GH39_1033_MONOMER or MetaCyc_GH39_2197_MONOMER or MetaCyc_GH39_2198_MONOMER
   KEGG R00256

20. L-glutamate:NAD+ oxidoreductase (deaminating) (MNXR32818_i), EC 1.4.1.2, 1.4.1.3, 1.4.1.4
   H2O + NAD(+) + L-glutamate ⇌ H(+) + NADH(2-) + NH4(+) + 2-oxoglutarate  (intracellular)
   Genes: Acife_1371 or Acife_2167 or Acife_2168
   KEGG R00243

21. L-Glutamate:NADP+ oxidoreductase (deaminating) (MNXR33333_i), EC 1.4.1.13, 1.4.1.2, 1.4.1.3, 1.4.1.4
   H2O + NADP(+) + L-glutamate ⇌ H(+) + NH4(+) + 2-oxoglutarate + NADPH  (intracellular)
   Genes: Acife_1371 or Acife_2167 or Acife_2168 or MetaCyc_GH39_2198_MONOMER
   KEGG R00248

22. N2-succinyl-L-ornithine:2-oxoglutarate 5-aminotransferase (MNXR32423_i), EC 2.6.1.81
   N(2)-succinyl-L-ornithinate(1-) + 2-oxoglutarate ⇌ N-succinyl-L-glutamic 5-semialdehyde(2-) + L-glutamate  (intracellular)
   Genes: MetaCyc_GH39_2676_MONOMER
   KEGG R04217

23. N-succinyl-L-glutamate amidohydrolase (MNXR32394_i), EC 3.5.1.96
   succinate(2-) + L-glutamate ⇌ N-(3-carboxylatopropanoyl)-L-glutamate(3-) + H2O  (intracellular)
   KEGG R00411

24. N-succinyl-L-glutamate 5-semialdehyde:NAD+ oxidoreductase (MNXR4831_i), EC 1.2.1.71
   2 H(+) + NADH(2-) + N-(3-carboxylatopropanoyl)-L-glutamate(3-) ⇌ N-succinyl-L-glutamic 5-semialdehyde(2-) + H2O + NAD(+)  (intracellular)
   Genes: MetaCyc_GH39_1698_MONOMER
   KEGG R05049

25. L-Proline:NAD+ 5-oxidoreductase (MNXR4062_i), EC 1.5.1.2, 1.5.99.8
   H(+) + H(+) + NADH(2-) + (S)-1-pyrroline-5-carboxylate ⇌ L-proline + NAD(+)  (intracellular)
   Genes: Acife_2765
   KEGG R01248

26. trans-4-Hydroxy-L-proline:NAD+ 5-oxidoreductase (MNXR3011_i), EC 1.5.1.12, 1.5.1.2
   H(+) + H(+) + NADH(2-) + 1-pyrroline-3-hydroxy-5-carboxylate ⇌ NAD(+) + trans-4-hydroxy-L-proline zwitterion  (intracellular)
   Genes: Acife_2765
   KEGG R03291

27. trans-4-Hydroxy-L-proline:NADP+ 5-oxidoreductase (MNXR3012_i), EC 1.5.1.12, 1.5.1.2
   H(+) + H(+) + NADPH + 1-pyrroline-3-hydroxy-5-carboxylate ⇌ NADP(+) + trans-4-hydroxy-L-proline zwitterion  (intracellular)
   Genes: Acife_2765
   KEGG R03293

28. trans-4-Hydroxy-L-proline:(acceptor) oxidoreductase (MNXR59472_i), EC 1.5.-.-, 1.5.1.12, 1.5.99.8
   H(+) + FADH2 + 1-pyrroline-3-hydroxy-5-carboxylate ⇌ trans-4-hydroxy-L-proline zwitterion + FAD  (intracellular)
   Genes: Acife_2765
   KEGG R03295

29. L-Proline:NADP+ 5-oxidoreductase (MNXR55820_i), EC 1.5.1.2
   2 H(+) + (S)-1-pyrroline-5-carboxylate + NADPH ⇌ L-proline + NADP(+)  (intracellular)
   Genes: Acife_2765 or MetaCyc_GH39_2815_MONOMER
   KEGG R01251

30. N-(omega)-Hydroxyarginine,NADPH:oxygen oxidoreductase (nitric-oxide-forming) (MNXR55775_i), EC 1.14.13.165, 1.14.13.39
   H(+) + 2 H2O + 2 L-citrulline zwitterion + 2 nitric oxide + NADP(+) ⇌ 2 H(+) + 2 N(omega)-hydroxyarginine + 2 dioxygen + NADPH  (intracellular)
   Genes: MetaCyc_GH39_2665_MONOMER
   KEGG R00111

31. L-Arginine,NADPH:oxygen oxidoreductase (N-(omega)-hydroxyarginine-forming) (MNXR55774_i), EC 1.14.13.165, 1.14.13.39
   H(+) + dioxygen + NADPH + L-argininium(1+) ⇌ H(+) + N(omega)-hydroxyarginine + H2O + NADP(+)  (intracellular)
   Genes: MetaCyc_GH39_2665_MONOMER
   KEGG R00558

32. L-Arginine,NADPH:oxygen oxidoreductase (nitric-oxide-forming) (MNXR7577_i), EC 1.14.13.165, 1.14.13.39
   4 H2O + 2 L-citrulline zwitterion + 2 nitric oxide + 3 NADP(+) ⇌ H(+) + 4 dioxygen + 3 NADPH + 2 L-argininium(1+)  (intracellular)
   Genes: MetaCyc_GH39_2665_MONOMER
   KEGG R00557

33. 2-(Nomega-L-arginino)succinate arginine-lyase (fumarate-forming) (MNXR782_i), EC 4.3.2.1
   L-argininium(1+) + fumarate(2-) ⇌ (N(omega)-L-arginino)succinate(1-)  (intracellular)
   Genes: Acife_0220 or MetaCyc_GH39_223_MONOMER
   KEGG R01086

34. L-Citrulline:L-aspartate ligase (AMP-forming) (MNXR783_i), EC 6.3.4.5
   H(+) + diphosphate(3-) + AMP + (N(omega)-L-arginino)succinate(1-) ⇌ L-citrulline zwitterion + ATP + L-aspartate(1-)  (intracellular)
   Genes: Acife_2638 or MetaCyc_GH39_2678_MONOMER
   KEGG R01954

35. L-arginine carboxy-lyase (agmatine-forming) (MNXR778_i), EC 4.1.1.19
   H(+) + L-argininium(1+) ⇌ CO(2) + agmatinium(2+)  (intracellular)
   Genes: Acife_1612 or MetaCyc_GH39_1638_MONOMER
   KEGG R00566

36. Agmatine iminohydrolase (MNXR6639_i), EC 3.5.3.12
   H2O + agmatinium(2+) ⇌ N-carbamoylputrescinium(1+) + NH4(+)  (intracellular)
   Genes: MetaCyc_GH39_1244_MONOMER
   KEGG R01416

37. N-Acetylputrescine:oxygen oxidoreductase(deaminating)(flavin-containing) (MNXR55048_i), EC 1.4.3.4
   H(+) + NH4(+) + 4-acetamidobutanal + hydrogen peroxide ⇌ H(+) + N-acetylputrescinium + H2O + dioxygen  (intracellular)
   Genes: Acife_1622
   KEGG R04025

38. N2-succinyl-L-arginine iminohydrolase (decarboxylating) (MNXR4763_i), EC 2.6.1.69, 3.5.3.23
   2 H(+) + N(2)-(3-carboxylatopropionyl)-L-arginine(1-) + 2 H2O ⇌ N(2)-succinyl-L-ornithinate(1-) + CO(2) + 2 NH4(+)  (intracellular)
   KEGG R04189

39. ATP:carbamate phosphotransferase (MNXR1064_i), EC 2.7.2.2
   2 H(+) + carbamoyl phosphate(2-) + ADP ⇌ CO(2) + NH4(+) + ATP  (intracellular)
   KEGG R00150

40. L-proline:(acceptor) oxidoreductase (MNXR56693_i), EC 1.5.99.8
   H(+) + AH2 + (S)-1-pyrroline-5-carboxylate ⇌ L-proline + an oxidized electron acceptor  (intracellular)
   Genes: Acife_2765
   KEGG R01253

41. N4-Acetylaminobutanal:NAD+ oxidoreductase (MNXR3689_i), EC 1.2.1.3
   2 H(+) + NADH(2-) + 4-acetamidobutanoate ⇌ 4-acetamidobutanal + H2O + NAD(+)  (intracellular)
   Genes: MetaCyc_GH39_1698_MONOMER
   KEGG R05050

42. ATP:N-acetyl-L-glutamate 5-phosphotransferase (MNXR382_i), EC 2.7.2.8
   ATP + N-acetyl-L-glutamate(2-) ⇌ N-acetyl-L-gamma-glutamyl phosphate(3-) + ADP  (intracellular)
   Genes: Acife_2771 or MetaCyc_GH39_2821_MONOMER
   KEGG R02649

43. Creatinine amidohydrolase (MNXR6028_i), EC 3.5.2.10
   creatinine + H2O ⇌ creatine zwitterion  (intracellular)
   Genes: Acife_2340 or MetaCyc_GH39_2373_MONOMER
   KEGG R01884

44. Creatine amidinohydrolase (MNXR7024_i), EC 3.5.3.3
   H2O + creatine zwitterion ⇌ urea + sarcosine  (intracellular)
   KEGG R01566